One subsystem of iLB1027_lipid (pwendering/respiration_modelling), a genome-scale metabolic model of an organism or community that the file does not name: 37 reactions and 8 genes.

- 3-Butenoyl-CoA => (2E)-butenoyl-CoA (Crotonyl-CoA) in the mitochondrion. (3Z)-butenoyl-CoA isomerase (EC 5.3.3.8), encoded by 301332. Based on homology.
- ATP + Acetyl-CoA + Bicarbonate <=> H+ + Phosphate + ADP + Malonyl-CoA in the mitochondrion. Acetyl-CoA-carboxylase (EC 6.4.1.2), no gene assigned. Reaction catalyzed by ACC proteins after charging the biotin with a carboxyl group. Enzyme not identified in the mitochondria. Might be catalyzed by one of the other carboxylases (312000/311269 or 307653/309862).
- Malonyl-CoA + Acyl-carrier protein <=> CoA + Malonyl-[acyl-carrier protein] in the mitochondrion. Malonyl coenzyme A-acyl carrier protein transacylase (EC 2.3.1.39), encoded by 302375. Mitochondrial gene not identified; possible dual targeting of the plastid protein. Generates mitochondrial Malonyl-ACP for de novo FA biosynthesis. 300769 encodes the mito ACP.
- H+ + Malonyl-[acyl-carrier protein] + Acetyl-[acyl-carrier protein] => CO2 + Acyl-carrier protein + Acetoacetyl-[acyl-carrier protein] in the mitochondrion. 3-oxoacyl-[acyl-carrier-protein] synthase (C4:0 forming)(mitochondrial) (EC 2.3.1.41), encoded by 301561. Based on homology. Very good homology to rat mitochondrial KAS. The entire mitochondrial FAS II process is poorly characterized outside of yeast. Generic overview of fatty acid biosynthesis in the mitochondria after which the model was based: doi:10.1016/j.bbabio.2010.03.006 and doi:10.1016/j.plipres.2009.08.001.
- Acetyl-CoA + Acyl-carrier protein => CoA + Acetyl-[acyl-carrier protein] in the mitochondrion. Acetyl coenzyme A-acyl carrier protein transacylase (EC 2.3.1.38), encoded by 302375. No evidence the malonyl-CoA ACP transacylase can perform this reaction; added since this reaction is needed for FA initiation.
- H+ + NADPH + Acetoacetyl-[acyl-carrier protein] => NADP+ + (3R)-3-Hydroxybutanoyl-[acyl-carrier protein] in the mitochondrion. 3-oxoacyl-[acyl-carrier-protein] reductase (C4:0 forming)(mitochondrial) (EC 1.1.1.100), encoded by 301512. Based on homology. 301512 is putatively targeted to the peroxisome but has a solid mitochondrial targeting sequence as well; might be dual targeted. The homology to ACP instead of CoA supports its presence in the mitochondria. Generic overview of fatty acid biosynthesis in the mitochondria after which the model was based: doi:10.1016/j.bbabio.2010.03.006 and doi:10.1016/j.plipres.2009.08.001.
- (3R)-3-Hydroxybutanoyl-[acyl-carrier protein] => H2O + (2E)-butenoyl-[acyl-carrier protein] in the mitochondrion. 3-hydroxyacyl-[acyl-carrier-protein] dehydratase (C4:1(2E) forming)(mitochondrial) (EC 4.2.1.59), encoded by 303733. Based on homology to human HsHTD2 mito targeted FA elongation enzyme. Generic overview of fatty acid biosynthesis in the mitochondria after which the model was based: doi:10.1016/j.bbabio.2010.03.006 and doi:10.1016/j.plipres.2009.08.001.
- H+ + NADH + (2E)-butenoyl-[acyl-carrier protein] => NAD+ + Butyryl-[acyl-carrier protein] in the mitochondrion. Enoyl-[acyl-carrier-protein] reductase (NADH) (C4:0 forming)(mitochondrial) (EC 1.3.1.9), encoded by 304487. Based on homology. Homology indicates ACP preference but mito targeting is weak. Generic overview of fatty acid biosynthesis in the mitochondria after which the model was based: doi:10.1016/j.bbabio.2010.03.006 and doi:10.1016/j.plipres.2009.08.001.
- H+ + Malonyl-[acyl-carrier protein] + Butyryl-[acyl-carrier protein] => CO2 + Acyl-carrier protein + 3-oxo-hexanoyl-[acyl carrier protein] in the mitochondrion. 3-oxoacyl-[acyl-carrier-protein] synthase (C6:0 forming)(mitochondrial) (EC 2.3.1.41), encoded by 301561. Based on homology. Very good homology to rat mitochondrial KAS. The entire mitochondrial FAS II process is poorly characterized outside of yeast. Generic overview of fatty acid biosynthesis in the mitochondria after which the model was based: doi:10.1016/j.bbabio.2010.03.006 and doi:10.1016/j.plipres.2009.08.001.
- H+ + NADPH + 3-oxo-hexanoyl-[acyl carrier protein] => NADP+ + 3-Hydroxyhexanoyl-[acyl carrier protein] in the mitochondrion. 3-oxoacyl-[acyl-carrier-protein] reductase (C6:0 forming)(mitochondrial) (EC 1.1.1.100), encoded by 301512. Based on homology. 301512 is putatively targeted to the peroxisome but has a solid mitochondrial targeting sequence as well; might be dual targeted. The homology to ACP instead of CoA supports its presence in the mitochondria. Generic overview of fatty acid biosynthesis in the mitochondria after which the model was based: doi:10.1016/j.bbabio.2010.03.006 and doi:10.1016/j.plipres.2009.08.001.
- 3-Hydroxyhexanoyl-[acyl carrier protein] => H2O + (2E)-hexenoyl-[acyl-carrier protein] in the mitochondrion. 3-hydroxyacyl-[acyl-carrier-protein] dehydratase (C6:1(2E) forming)(mitochondrial) (EC 4.2.1.59), encoded by 303733. Based on homology to human HsHTD2 mito targeted FA elongation enzyme. Generic overview of fatty acid biosynthesis in the mitochondria after which the model was based: doi:10.1016/j.bbabio.2010.03.006 and doi:10.1016/j.plipres.2009.08.001.
- H+ + NADH + (2E)-hexenoyl-[acyl-carrier protein] => NAD+ + Hexanoyl-[acyl-carrier protein] (C6:0) in the mitochondrion. Enoyl-[acyl-carrier-protein] reductase (NADH) (C6:0 forming)(mitochondrial) (EC 1.3.1.9), encoded by 304487. Based on homology. Homology indicates ACP preference but mito targeting is weak. Generic overview of fatty acid biosynthesis in the mitochondria after which the model was based: doi:10.1016/j.bbabio.2010.03.006 and doi:10.1016/j.plipres.2009.08.001.
- H+ + Malonyl-[acyl-carrier protein] + Hexanoyl-[acyl-carrier protein] (C6:0) => CO2 + Acyl-carrier protein + 3-oxo-octyl-[acyl carrier protein] in the mitochondrion. 3-oxoacyl-[acyl-carrier-protein] synthase (C8:0 forming)(mitochondrial) (EC 2.3.1.41), encoded by 301561. Based on homology. Very good homology to rat mitochondrial KAS. The entire mitochondrial FAS II process is poorly characterized outside of yeast. Generic overview of fatty acid biosynthesis in the mitochondria after which the model was based: doi:10.1016/j.bbabio.2010.03.006 and doi:10.1016/j.plipres.2009.08.001.
- H+ + NADPH + 3-oxo-octyl-[acyl carrier protein] => NADP+ + 3-hydroxyoctanoyl-[acyl carrier protein] in the mitochondrion. 3-oxoacyl-[acyl-carrier-protein] reductase (C8:0 forming)(mitochondrial) (EC 1.1.1.100), encoded by 301512. Based on homology. 301512 is putatively targeted to the peroxisome but has a solid mitochondrial targeting sequence as well; might be dual targeted. The homology to ACP instead of CoA supports its presence in the mitochondria. Generic overview of fatty acid biosynthesis in the mitochondria after which the model was based: doi:10.1016/j.bbabio.2010.03.006 and doi:10.1016/j.plipres.2009.08.001.
- 3-hydroxyoctanoyl-[acyl carrier protein] => H2O + (2E)-octenoyl-[acyl-carrier protein] in the mitochondrion. 3-hydroxyacyl-[acyl-carrier-protein] dehydratase (C8:1(2E) forming)(mitochondrial) (EC 4.2.1.59), encoded by 303733. Based on homology to human HsHTD2 mito targeted FA elongation enzyme. Generic overview of fatty acid biosynthesis in the mitochondria after which the model was based: doi:10.1016/j.bbabio.2010.03.006 and doi:10.1016/j.plipres.2009.08.001.
- H+ + NADH + (2E)-octenoyl-[acyl-carrier protein] => NAD+ + Octanoyl-[acyl-carrier protein] (C8:0) in the mitochondrion. Enoyl-[acyl-carrier-protein] reductase (NADH) (C8:0 forming)(mitochondrial) (EC 1.3.1.9), encoded by 304487. Based on homology. Homology indicates ACP preference but mito targeting is weak. Generic overview of fatty acid biosynthesis in the mitochondria after which the model was based: doi:10.1016/j.bbabio.2010.03.006 and doi:10.1016/j.plipres.2009.08.001.
- H+ + Octanoyl-[acyl-carrier protein] (C8:0) + Malonyl-[acyl-carrier protein] => CO2 + Acyl-carrier protein + 3-oxo-decyl-[acyl carrier protein] in the mitochondrion. 3-oxoacyl-[acyl-carrier-protein] synthase (C10:0 forming)(mitochondrial) (EC 2.3.1.41), encoded by 301561. Based on homology. Very good homology to rat mitochondrial KAS. The entire mitochondrial FAS II process is poorly characterized outside of yeast. Generic overview of fatty acid biosynthesis in the mitochondria after which the model was based: doi:10.1016/j.bbabio.2010.03.006 and doi:10.1016/j.plipres.2009.08.001.
- H+ + NADPH + 3-oxo-decyl-[acyl carrier protein] => NADP+ + 3-hydroxydecanoyl-[acyl carrier protein] in the mitochondrion. 3-oxoacyl-[acyl-carrier-protein] reductase (C10:0 forming)(mitochondrial) (EC 1.1.1.100), encoded by 301512. Based on homology. 301512 is putatively targeted to the peroxisome but has a solid mitochondrial targeting sequence as well; might be dual targeted. The homology to ACP instead of CoA supports its presence in the mitochondria. Generic overview of fatty acid biosynthesis in the mitochondria after which the model was based: doi:10.1016/j.bbabio.2010.03.006 and doi:10.1016/j.plipres.2009.08.001.
- 3-hydroxydecanoyl-[acyl carrier protein] => H2O + (2E)-decenoyl-[acyl-carrier protein] in the mitochondrion. 3-hydroxyacyl-[acyl-carrier-protein] dehydratase (C10:1(2E) forming)(mitochondrial) (EC 4.2.1.59), encoded by 303733. Based on homology to human HsHTD2 mito targeted FA elongation enzyme. Generic overview of fatty acid biosynthesis in the mitochondria after which the model was based: doi:10.1016/j.bbabio.2010.03.006 and doi:10.1016/j.plipres.2009.08.001.
- H+ + NADH + (2E)-decenoyl-[acyl-carrier protein] => NAD+ + Decanoyl-[acyl-carrier protein] in the mitochondrion. Enoyl-[acyl-carrier-protein] reductase (NADH) (C10:0 forming)(mitochondrial) (EC 1.3.1.9), encoded by 304487. Based on homology. Homology indicates ACP preference but mito targeting is weak. Generic overview of fatty acid biosynthesis in the mitochondria after which the model was based: doi:10.1016/j.bbabio.2010.03.006 and doi:10.1016/j.plipres.2009.08.001.
- H+ + Malonyl-[acyl-carrier protein] + Decanoyl-[acyl-carrier protein] => CO2 + Acyl-carrier protein + 3-oxo-dodecyl-[acyl carrier protein] in the mitochondrion. 3-oxoacyl-[acyl-carrier-protein] synthase (C12:0 forming)(mitochondrial) (EC 2.3.1.41), encoded by 301561. Based on homology. Very good homology to rat mitochondrial KAS. The entire mitochondrial FAS II process is poorly characterized outside of yeast. Generic overview of fatty acid biosynthesis in the mitochondria after which the model was based: doi:10.1016/j.bbabio.2010.03.006 and doi:10.1016/j.plipres.2009.08.001.
- H+ + NADPH + 3-oxo-dodecyl-[acyl carrier protein] => NADP+ + 3-hydroxydodecanoyl-[acyl carrier protein] in the mitochondrion. 3-oxoacyl-[acyl-carrier-protein] reductase (C12:0 forming)(mitochondrial) (EC 1.1.1.100), encoded by 301512. Based on homology. 301512 is putatively targeted to the peroxisome but has a solid mitochondrial targeting sequence as well; might be dual targeted. The homology to ACP instead of CoA supports its presence in the mitochondria. Generic overview of fatty acid biosynthesis in the mitochondria after which the model was based: doi:10.1016/j.bbabio.2010.03.006 and doi:10.1016/j.plipres.2009.08.001.
- 3-hydroxydodecanoyl-[acyl carrier protein] => H2O + (2E)-dodecenoyl-[acyl-carrier protein] in the mitochondrion. 3-hydroxyacyl-[acyl-carrier-protein] dehydratase (C12:1(2E) forming)(mitochondrial) (EC 4.2.1.59), encoded by 303733. Based on homology to human HsHTD2 mito targeted FA elongation enzyme. Generic overview of fatty acid biosynthesis in the mitochondria after which the model was based: doi:10.1016/j.bbabio.2010.03.006 and doi:10.1016/j.plipres.2009.08.001.
- H+ + NADH + (2E)-dodecenoyl-[acyl-carrier protein] => NAD+ + Dodecanoyl-[acyl-carrier protein] in the mitochondrion. Enoyl-[acyl-carrier-protein] reductase (NADH) (C12:0 forming)(mitochondrial) (EC 1.3.1.9), encoded by 304487. Based on homology. Homology indicates ACP preference but mito targeting is weak. Generic overview of fatty acid biosynthesis in the mitochondria after which the model was based: doi:10.1016/j.bbabio.2010.03.006 and doi:10.1016/j.plipres.2009.08.001.
- H+ + Malonyl-[acyl-carrier protein] + Dodecanoyl-[acyl-carrier protein] => CO2 + Acyl-carrier protein + 3-oxo-tetradecyl-[acyl carrier protein] in the mitochondrion. 3-oxoacyl-[acyl-carrier-protein] synthase (C14:0 forming)(mitochondrial) (EC 2.3.1.41), encoded by 301561. Based on homology. Very good homology to rat mitochondrial KAS. The entire mitochondrial FAS II process is poorly characterized outside of yeast. Generic overview of fatty acid biosynthesis in the mitochondria after which the model was based: doi:10.1016/j.bbabio.2010.03.006 and doi:10.1016/j.plipres.2009.08.001.
- H+ + NADPH + 3-oxo-tetradecyl-[acyl carrier protein] => NADP+ + 3-hydroxytetradecanoyl-[acyl carrier protein] in the mitochondrion. 3-oxoacyl-[acyl-carrier-protein] reductase (C14:0 forming)(mitochondrial) (EC 1.1.1.100), encoded by 301512. Based on homology. 301512 is putatively targeted to the peroxisome but has a solid mitochondrial targeting sequence as well; might be dual targeted. The homology to ACP instead of CoA supports its presence in the mitochondria. Generic overview of fatty acid biosynthesis in the mitochondria after which the model was based: doi:10.1016/j.bbabio.2010.03.006 and doi:10.1016/j.plipres.2009.08.001.
- 3-hydroxytetradecanoyl-[acyl carrier protein] => H2O + (2E)-tetradecenoyl-[acyl-carrier protein] in the mitochondrion. 3-hydroxyacyl-[acyl-carrier-protein] dehydratase (C14:1(2E) forming)(mitochondrial) (EC 4.2.1.59), encoded by 303733. Based on homology to human HsHTD2 mito targeted FA elongation enzyme. Generic overview of fatty acid biosynthesis in the mitochondria after which the model was based: doi:10.1016/j.bbabio.2010.03.006 and doi:10.1016/j.plipres.2009.08.001.
- H+ + NADH + (2E)-tetradecenoyl-[acyl-carrier protein] => NAD+ + Myristoyl-[acyl-carrier protein] (C14:0) in the mitochondrion. Enoyl-[acyl-carrier-protein] reductase (NADH) (C14:0 forming)(mitochondrial) (EC 1.3.1.9), encoded by 304487. Based on homology. Homology indicates ACP preference but mito targeting is weak. Generic overview of fatty acid biosynthesis in the mitochondria after which the model was based: doi:10.1016/j.bbabio.2010.03.006 and doi:10.1016/j.plipres.2009.08.001.
- H+ + Malonyl-[acyl-carrier protein] + Myristoyl-[acyl-carrier protein] (C14:0) => CO2 + Acyl-carrier protein + 3-oxo-hexadecanoyl-[acyl carrier protein] in the mitochondrion. 3-oxoacyl-[acyl-carrier-protein] synthase (C16:0 forming)(mitochondrial) (EC 2.3.1.41), encoded by 301561. Based on homology. Very good homology to rat mitochondrial KAS. The entire mitochondrial FAS II process is poorly characterized outside of yeast. Generic overview of fatty acid biosynthesis in the mitochondria after which the model was based: doi:10.1016/j.bbabio.2010.03.006 and doi:10.1016/j.plipres.2009.08.001.
- H+ + NADPH + 3-oxo-hexadecanoyl-[acyl carrier protein] => NADP+ + (3R)-3-Hydroxypalmitoyl-[acyl-carrier protein] in the mitochondrion. 3-oxoacyl-[acyl-carrier-protein] reductase (C16:0 forming)(mitochondrial) (EC 1.1.1.100), encoded by 301512. Based on homology. 301512 is putatively targeted to the peroxisome but has a solid mitochondrial targeting sequence as well; might be dual targeted. The homology to ACP instead of CoA supports its presence in the mitochondria. Generic overview of fatty acid biosynthesis in the mitochondria after which the model was based: doi:10.1016/j.bbabio.2010.03.006 and doi:10.1016/j.plipres.2009.08.001.
- (3R)-3-Hydroxypalmitoyl-[acyl-carrier protein] => H2O + (2E)-hexadecenoyl-[acyl-carrier protein] in the mitochondrion. 3-hydroxyacyl-[acyl-carrier-protein] dehydratase (C16:1(2E) forming)(mitochondrial) (EC 4.2.1.59), encoded by 303733. Based on homology to human HsHTD2 mito targeted FA elongation enzyme. Generic overview of fatty acid biosynthesis in the mitochondria after which the model was based: doi:10.1016/j.bbabio.2010.03.006 and doi:10.1016/j.plipres.2009.08.001.
- H+ + NADH + (2E)-hexadecenoyl-[acyl-carrier protein] => NAD+ + Palmitoy-[acyl-carrier protein] (C16:0) in the mitochondrion. Enoyl-[acyl-carrier-protein] reductase (NADH) (C16:0 forming)(mitochondrial) (EC 1.3.1.9), encoded by 304487. Based on homology. Homology indicates ACP preference but mito targeting is weak. Generic overview of fatty acid biosynthesis in the mitochondria after which the model was based: doi:10.1016/j.bbabio.2010.03.006 and doi:10.1016/j.plipres.2009.08.001.
- H2O + Palmitoy-[acyl-carrier protein] (C16:0) => H+ + Acyl-carrier protein + Hexadecanoate (C16:0) in the mitochondrion. fatty-acyl-ACP hydrolase (n-C16:0) (EC 3.1.2.14), encoded by 306188. Based on homology.
- ATP + CoA + Hexadecanoate (C16:0) => Diphosphate + AMP + Palmitoyl-CoA (C16:0) in the mitochondrion. long-chain acyl-CoA synthetase (16:0) (EC 6.2.1.3), encoded by 311515. Based on homology. Some generic characterization of PtLACS in doi:10.1016/j.plaphy.2013.10.036.
- H2O + Holo-[carboxylase] => Apo-[carboxylase] (no lys residue) + Biocytin in the mitochondrion. Proteolysis of btnccp, mitochondria, no gene assigned. Involved in accp regeneration.
- L-Lysine + Apo-[carboxylase] (no lys residue) => H+ + H2O + Apo-[carboxylase] in the mitochondrion. accp formation, mitochondria, no gene assigned. Involved in accp regeneration.
- H2O + Biocytin => L-Lysine + Biotin in the mitochondrion. Biotinidase, mitochondria (EC 3.5.1.12), no gene assigned. Involved in accp regeneration.

Genes: 301332, 302375, 301561, 301512, 303733, 304487, 306188, 311515

Subsystem: Fatty acid biosynthesis, mitochondria